Cardiolipin Biosynthesis CL(22:5(4Z,7Z,10Z,13Z,16Z)/20:4(5Z,8Z,11Z,14Z)/20:5(5Z,8Z,11Z,14Z,17Z)/14:0) (SMP0336872)

Organism: Mus musculus
Category: Metabolite Pathway / Metabolic

Description:
Cardiolipin (CL) is an important component of the inner mitochondrial membrane where it constitutes about 20% of the total lipid composition. It is essential for the optimal function of numerous enzymes that are involved in mitochondrial energy metabolism (Wikipedia). Cardiolipin biosynthesis occurs mainly in the mitochondria, but there also exists an alternative synthesis route for CDP-diacylglycerol that takes place in the endoplasmic reticulum. This second route may supplement this pathway. All membrane-localized enzymes are coloured dark green in the image. First, dihydroxyacetone phosphate (or glycerone phosphate) from glycolysis is used by the cytosolic enzyme glycerol-3-phosphate dehydrogenase [NAD(+)] to synthesize sn-glycerol 3-phosphate. Second, the mitochondrial outer membrane enzyme glycerol-3-phosphate acyltransferase esterifies an acyl-group to the sn-1 position of sn-glycerol 3-phosphate to form 1-acyl-sn-glycerol 3-phosphate (lysophosphatidic acid or LPA). Third, the enzyme 1-acyl-sn-glycerol-3-phosphate acyltransferase converts LPA into phosphatidic acid (PA or 1,2-diacyl-sn-glycerol 3-phosphate) by esterifying an acyl-group to the sn-2 position of the glycerol backbone. PA is then transferred to the inner mitochondrial membrane to continue cardiolipin synthesis. Fourth, magnesium-dependent phosphatidate cytidylyltransferase catalyzes the conversion of PA into CDP-diacylglycerol. Fifth, CDP-diacylglycerol--glycerol-3-phosphate 3-phosphatidyltransferase synthesizes phosphatidylglycerophosphate (PGP). Sixth, phosphatidylglycerophosphatase and protein-tyrosine phosphatase dephosphorylates PGP to form phosphatidylglycerol (PG). Last, cardiolipin synthase catalyzes the synthesis of cardiolipin by transferring a phosphatidyl group from a second CDP-diacylglycerol to PG. It requires a divalent metal cation cofactor.

References:
PMID 3027100, PMID 3755721, PMID 3015943, PMID 1721057, PMID 16682971, PMID 16141072